160.25 (emmamglass/PATHGENN): Peptidoglycan biosynthesis
Organism: Treponema pallidum
6 reactions and 8 genes.
The model file names no subsystems; reactions are grouped by the subsystem or pathway that their identifiers have in BiGG, VMH, KEGG or MetaCyc, so a group may be only a fragment of its pathway.
Identifiers like tpa:TP_0386 are KEGG genes, often of other species, which seem to stand in for this genome's matching genes.

1. Udp-N-Acetylmuramoyl-L-Alanyl-D-Glutamyl-L-Lysine:Alanyl-D-Alanine Ligase (Adp-Forming) (rxn03140_c), EC 6.3.2.10
   UDP-N-acetylmuramoyl-L-alanyl-D-glutamyl-L-lysine + ATP + Ala-Ala <=> UDP-N-acetylmuramoyl-L-alanyl-D-glutamyl-L-lysyl-D-alanyl-D-alanine + ADP + Phosphate + H+  (cytosol)
   Genes: tpa:TP_0386 or hmo:HM1_1592 or slac:SKTS_14590 or halk:CUU95_12670

2. Undecaprenyl-diphosphate phosphohydrolase (rxn03901_c), EC 3.6.1.27
   Bactoprenyl diphosphate + H2O => Phosphate + 2 H+ + Undecaprenylphosphate  (cytosol)
   Genes: tmai:FVE67_06405 or rhr:CKA34_00620

3. Udpmurac(Oyl-L-Ala-D-Gamma-Glu-L-Lys-D-Ala-D-Ala):Undecaprenyl-Phosphate Phospho-N-Acetylmuramoyl-Pentapeptide-Transferase (rxn03903_c), EC 2.7.8.13
   Undecaprenylphosphate + UDPMurAc(oyl-L-Ala-D-gamma-Glu-L-Lys-D-Ala-D-Ala) <=> MurAc(oyl-L-Ala-D-gamma-Glu-L-Lys-D-Ala-D-Ala)-diphospho- undecaprenol + UMP  (cytosol)
   Genes: tpa:TP_0345

4. Udp-N-Acetylmuramoyl-L-Alanyl-Gamma-D-Glutamyl-Meso-2,6-Diaminopimeloyl-D-Alanyl-D-Alanine:Undecaprenyl-Phosphate Phospho-N-Acetylmuramoyl-Pentapeptide-Transferase (rxn03904_c), EC 2.7.8.13
   Undecaprenylphosphate + UDP-N-acetylmuramoyl-L-alanyl-D-glutamyl-6-carboxy-L-lysyl-D-alanyl- D-alanine <=> Undecaprenyl-diphospho-N-acetylmuramoyl-L-alanyl-D-glutamyl-meso-2-6-diaminopimeloyl-D-alanyl-D-alanine + UMP  (cytosol)
   Genes: tpa:TP_0345

5. Udp-N-Acetyl-D-Glucosamine:Undecaprenyl-Diphospho-N-Acetylmuramoyl-L-Alanyl-Gamma-D-Glutamyl-Meso-2,6-Diaminopimeloyl-D-Alanyl-D-Alanine 4-Beta-N-Acetylglucosaminlytransferase (rxn03408_c), EC 2.4.1.227
   Undecaprenyl-diphospho-N-acetylmuramoyl-L-alanyl-D-glutamyl-meso-2-6-diaminopimeloyl-D-alanyl-D-alanine + UDP-N-acetylglucosamine <=> Undecaprenyl-diphospho-N-acetylmuramoyl--N-acetylglucosamine-L-ala-D-glu-meso-2-6-diaminopimeloyl-D-ala-D-ala + UDP  (cytosol)
   Genes: tpa:TP_0523

6. Udp-N-Acetyl-D-Glucosamine:N-Acetyl-Alpha-D-Muramyl(Oyl-L-Ala-Gamma-D-Glu-L-Lys-D-Ala-D-Ala)-Diphosphoundecaprenol 4-Beta-N-Acetylglucosaminlytransferase (rxn03933_c), EC 2.4.1.227
   UDP-N-acetylglucosamine + MurAc(oyl-L-Ala-D-gamma-Glu-L-Lys-D-Ala-D-Ala)-diphospho- undecaprenol <=> Undecaprenyl-diphospho-N-acetylmuramoyl-(N-acetylglucosamine)-L-alanyl-gamma-D-glutamyl-L-lysyl-D-alanyl-D-alanine + UDP  (cytosol)
   Genes: tpa:TP_0523

Genes: tpa:TP_0386, hmo:HM1_1592, slac:SKTS_14590, halk:CUU95_12670, tpa:TP_0345, tpa:TP_0523, tmai:FVE67_06405, rhr:CKA34_00620